Bile acid biosynthesis in Arabidopsis thaliana
Subsystem of Model Exported from COBRA Toolbox (sysbiolux/ISB705MetabolicNetworkModeling), a genome-scale metabolic model of Arabidopsis thaliana. It holds 7 reactions and 12 genes.

reaction | equation | compartment | EC | gene rule | PMID
R03719_c: acetyl-CoA C-acyltransferase, putative / 3-ketoacyl-CoA thiolase, putative | 3alpha,7alpha,12alpha-Trihydroxy-5beta-24-oxocholestanoyl-CoA + CoA_c => Choloyl-CoA + Propanoyl-CoA | unknownCompartment3 | 2.3.1.16 | PKT4 [AT1G04710] or PKT3 [AT2G33150] or KAT5 [AT5G48880] | -
R04546_c: acetyl-CoA C-acyltransferase, putative / 3-ketoacyl-CoA thiolase, putative | 3alpha,7alpha-Dihydroxy-5beta-cholestanoyl-CoA + CoA_c => Chenodeoxycholoyl-CoA + Propanoyl-CoA | unknownCompartment3 | 2.3.1.16 | PKT4 [AT1G04710] or PKT3 [AT2G33150] or KAT5 [AT5G48880] | -
R04547_c: 3-oxo-5-alpha-steroid 4-dehydrogenase, putative / steroid 5-alpha-reductase, putative | 3alpha,7alpha-Dihydroxy-5beta-cholestanoyl-CoA + FAD => 3alpha,7alpha-Dihydroxy-5beta-cholest-24-enoyl-CoA + FADH2 | unknownCompartment3 | 1.3.99.- | DET2 [AT2G38050] | -
R04592_c: 3-oxo-5-alpha-steroid 4-dehydrogenase, putative / steroid 5-alpha-reductase, putative | 3alpha,7alpha,12alpha-Trihydroxy-5beta-cholestanoyl-CoA + FAD => 3alpha,7alpha,12alpha-Trihydroxy-5beta-cholest-24-enoyl-CoA + FADH2 | unknownCompartment3 | 1.3.99.- | DET2 [AT2G38050] | -
R04805_c: alcohol dehydrogenase, putative | 3alpha,7alpha,26-Trihydroxy-5beta-cholestane + NAD+ => 3alpha,7alpha-Dihydroxy-5beta-cholestan-26-al + NADH | unknownCompartment3 | 1.1.1.284 | AT1G22430 or AT1G22440 or AT5G42250 or HOT5 [AT5G43940] | -
R04506_c: aldehyde dehydrogenase, mitochondrial (ALDH3) | 3alpha,7alpha-Dihydroxy-5beta-cholestan-26-al + H2O_c + NAD+ => 3alpha,7alpha-Dihydroxy-5beta-cholestanate + H+_c + NADH | unknownCompartment3 | 1.2.1.3 | ALDH2B7 [AT1G23800] or ALDH7B4 [AT1G54100] or ALDH2B4 [AT3G48000] or ALDH3I1 [AT4G34240] | -
R04811_c: acetyl-CoA C-acyltransferase, putative / 3-ketoacyl-CoA thiolase, putative | 3alpha,7alpha-Dihydroxy-5beta-24-oxocholestanoyl-CoA + CoA_c => Chenodeoxyglycocholoyl-CoA + Propanoyl-CoA | unknownCompartment3 | 2.3.1.16 | PKT4 [AT1G04710] or PKT3 [AT2G33150] or KAT5 [AT5G48880] | -